Lipoic acid metabolism in Granulibacter bethesdensis (strain ATCC BAA-1260 / CGDNIH1)
Subsystem of Path2Models BMID000000140304, a genome-scale metabolic model of Granulibacter bethesdensis (strain ATCC BAA-1260 / CGDNIH1). It holds 4 reactions and 2 genes.
The model assigns no subsystems; reactions are grouped by the KEGG pathway of their KEGG reaction, so a group may be only a fragment of its pathway. Arrows are two-way because the pipeline did not curate directions.

1. protein N6-(octanoyl)lysine:sulfur sulfurtransferase, EC 2.8.1.8
   2 5'-deoxyadenosine + 2 L-methionine zwitterion + a [lipoyl-carrier protein] N6-lipoyl-L-lysine <=> 2 S-adenosyl-L-methionine + Protein N6-(octanoyl)lysine + 2 a sulfur acceptor  (intracellular)
   Genes: GbCGDNIH1_1188

2. octanoyl-[acp]:protein N6-octanoyltransferase, EC 2.3.1.181
   apoprotein + octanoyl-[acyl-carrier protein] <=> Protein N6-(octanoyl)lysine + holo-[acyl-carrier protein]  (intracellular)
   Genes: GbCGDNIH1_0587

3. lipoyl-[acp]:protein N6-lipoyltransferase, EC 2.3.1.181
   holo-[acyl-carrier protein] + a [lipoyl-carrier protein] N6-lipoyl-L-lysine <=> Lipoyl-[acp] + apoprotein  (intracellular)
   Genes: GbCGDNIH1_0587

4. octanoyl-[acp]:sulfur sulfurtransferase, EC 2.8.1.8
   2 5'-deoxyadenosine + 2 L-methionine zwitterion + Lipoyl-[acp] <=> 2 S-adenosyl-L-methionine + 2 a sulfur acceptor + octanoyl-[acyl-carrier protein]  (intracellular)
   Genes: GbCGDNIH1_1188

Genes: GbCGDNIH1_1188, GbCGDNIH1_0587